Pathway: Chloroalkane and chloroalkene degradation - Francisella tularensis subsp. holarctica VT68
KEGG pathway ftv00625
Organism: Francisella tularensis subsp. holarctica VT68 (Prokaryotes > Bacteria > other Gammaproteobacteria > Francisella)
Genes are placed on KEGG's reference pathway by orthology. The organism may not use every step.
Class: Metabolism > Xenobiotics biodegradation and metabolism

Reactions
  trans-3-Chloro-2-propene-1-ol => trans-3-Chloroallyl aldehyde. trans-3-Chloro-2-propene-1-ol + NAD+ <=> trans-3-Chloroallyl aldehyde + NADH + H+ (R05233, EC 1.1.1.1). Catalysed by S-(hydroxymethyl)glutathione dehydrogenase / alcohol dehydrogenase: CH67_674.
  cis-3-Chloro-2-propene-1-ol => cis-3-Chloroallyl aldehyde. cis-3-Chloro-2-propene-1-ol + NAD+ <=> cis-3-Chloroallyl aldehyde + NADH + H+ (R05234, EC 1.1.1.1). Catalysed by S-(hydroxymethyl)glutathione dehydrogenase / alcohol dehydrogenase: CH67_674.
